Heparan sulfate degradation in Homo sapiens
Subsystem of model_modified (SysBioChalmers/EnzymeConstrained_humanModels), a genome-scale metabolic model of Homo sapiens. It holds 29 reactions and 11 genes.

- H2O + heparan sulfate proteoglycan → [protein]-L-serine + heparan sulfate, free chain in the lysosome. HMR_7225 (EC 3.2.1.166), encoded by HPSE.
- H2O + heparan sulfate, free chain → H+ + heparan sulfate, degradation product 1 + sulfate in the lysosome. HMR_7226 (EC 3.1.6.14), encoded by GNS.
- H2O + heparan sulfate, degradation product 1 → H+ + heparan sulfate, degradation product 2 + sulfate in the lysosome. HMR_7227 (EC 3.10.1.1), encoded by SGSH.
- acetyl-CoA [cytosol] + heparan sulfate, degradation product 2 [lysosome] → CoA [cytosol] + heparan sulfate, degradation product 3 [lysosome]. HMR_7228 (EC 2.3.1.78), encoded by HGSNAT.
- H2O + heparan sulfate, degradation product 3 → heparan sulfate, degradation product 4 + N-acetylglucosamine in the lysosome. HMR_7229 (EC 3.2.1.50), encoded by NAGLU.
- H2O + heparan sulfate, degradation product 4 → heparan sulfate, degradation product 5 + L-iduronic acid in the lysosome. HMR_7230 (EC 3.2.1.76), encoded by IDUA.
- H2O + heparan sulfate, degradation product 5 → H+ + heparan sulfate, degradation product 6 + sulfate in the lysosome. HMR_7231 (EC 3.1.6.14), encoded by GNS.
- H2O + heparan sulfate, degradation product 6 → H+ + heparan sulfate, degradation product 7 + sulfate in the lysosome. HMR_7232 (EC 3.10.1.1), encoded by SGSH.
- acetyl-CoA [cytosol] + heparan sulfate, degradation product 7 [lysosome] → CoA [cytosol] + heparan sulfate, degradation product 8 [lysosome]. HMR_7233 (EC 2.3.1.78), encoded by HGSNAT.
- H2O + heparan sulfate, degradation product 8 → heparan sulfate, degradation product 9 + N-acetylglucosamine in the lysosome. HMR_7234 (EC 3.2.1.50), encoded by NAGLU.
- H2O + heparan sulfate, degradation product 9 → glucuronate + heparan sulfate, degradation product 10 in the lysosome. HMR_7235 (EC 3.2.1.31), encoded by GUSB.
- H2O + heparan sulfate, degradation product 10 → H+ + heparan sulfate, degradation product 11 + sulfate in the lysosome. HMR_7236, no gene assigned.
- H2O + heparan sulfate, degradation product 11 → H+ + heparan sulfate, degradation product 12 + sulfate in the lysosome. HMR_7237 (EC 3.1.6.14), encoded by GNS.
- H2O + heparan sulfate, degradation product 12 → H+ + heparan sulfate, degradation product 13 + sulfate in the lysosome. HMR_7238 (EC 3.10.1.1), encoded by SGSH.
- acetyl-CoA [cytosol] + heparan sulfate, degradation product 13 [lysosome] → CoA [cytosol] + heparan sulfate, degradation product 14 [lysosome]. HMR_7239 (EC 2.3.1.78), encoded by HGSNAT.
- H2O + heparan sulfate, degradation product 14 → heparan sulfate, degradation product 15 + N-acetylglucosamine in the lysosome. HMR_7240 (EC 3.2.1.50), encoded by NAGLU.
- H2O + heparan sulfate, degradation product 15 → H+ + heparan sulfate, degradation product 16 + sulfate in the lysosome. HMR_7241 (EC 3.1.6.13), encoded by IDS.
- H2O + heparan sulfate, degradation product 16 → heparan sulfate, degradation product 17 + L-iduronic acid in the lysosome. HMR_7242 (EC 3.2.1.76), encoded by IDUA.
- H2O + heparan sulfate, degradation product 17 → H+ + heparan sulfate, degradation product 18 + sulfate in the lysosome. HMR_7243, no gene assigned.
- H2O + heparan sulfate, degradation product 18 → H+ + heparan sulfate, degradation product 19 + sulfate in the lysosome. HMR_7244 (EC 3.10.1.1), encoded by SGSH.
- acetyl-CoA [cytosol] + heparan sulfate, degradation product 19 [lysosome] → CoA [cytosol] + heparan sulfate, degradation product 20 [lysosome]. HMR_7245 (EC 2.3.1.78), encoded by HGSNAT.
- H2O + heparan sulfate, degradation product 20 → heparan sulfate, degradation product 21 + N-acetylglucosamine in the lysosome. HMR_7246 (EC 3.2.1.50), encoded by NAGLU.
- H2O + heparan sulfate, degradation product 21 → H+ + heparan sulfate, degradation product 22 + sulfate in the lysosome. HMR_7247 (EC 3.1.6.13), encoded by IDS.
- H2O + heparan sulfate, degradation product 22 → heparan sulfate, degradation product 23 + L-iduronic acid in the lysosome. HMR_7248 (EC 3.2.1.76), encoded by IDUA.
- H2O + heparan sulfate, degradation product 23 → H+ + heparan sulfate, degradation product 24 + sulfate in the lysosome. HMR_7249, no gene assigned.
- H2O + heparan sulfate, degradation product 24 → heparan sulfate, degradation product 25 + N-acetylglucosamine in the lysosome. HMR_7250 (EC 3.2.1.50), encoded by NAGLU.
- H2O + hyaluronate → glucuronate + hyaluronan degradation product 1 in the lysosome. HMR_7571 (EC 3.2.1.31), encoded by GUSB.
- H2O + hyaluronan degradation product 1 → hyaluronan biosynthesis, precursor 1 + N-acetylglucosamine in the lysosome. HMR_7572 (EC 3.2.1.52), encoded by HEXB or HEXD or HEXA.
- 2 H2O + hyaluronan biosynthesis, precursor 1 → glucuronate + N-acetylglucosamine in the lysosome. HMR_7573, encoded by GUSB.